One subsystem of blankName (saracardoso/Metabolic_Models), a genome-scale metabolic model of Homo sapiens: 73 reactions and 92 genes.

reaction | equation | compartment | EC | gene rule | PMID
MAR01644 | 3alpha,7alpha,12alpha-trihydroxy-5beta-cholest-24-enoyl-CoA + H2O → (24R,25R)3alpha,7alpha,12alpha,24-tetrahydroxy-5beta-cholestanoyl-CoA | mitochondria | 4.2.1.107 | ACAA1 and EHHADH and HSD17B4 | 10709654
MAR01651 | (24R,25R)3alpha,7alpha,12alpha,24-tetrahydroxy-5beta-cholestanoyl-CoA + NAD+ ⇌ 3alpha,7alpha,12alpha-trihydroxy-5beta-24-oxocholestanoyl-CoA + H+ + NADH | mitochondria | 1.1.1.35, 1.1.1.211 | HSD17B10 and HADHA and HADH | 10709654
MAR01920 | cholesterol-sulfate + H2O → cholesterol + H+ + sulfate | cytosol | 3.1.6.2 | STS | 1606923, 10049998 Closed in the default model.
MAR01924 | cholesterol + STAR → cholesterol-STAR | cytosol | - | STARD7 or STARD8 or STARD13 or STAR or STARD9 or STARD4 or STARD5 or STARD6 or STARD10 | 15897605 Closed in the default model.
MAR01926 | cholesterol-STAR → cholesterol + STAR | mitochondria | - | - | 16973755 Closed in the default model.
MAR01927 | cholesterol + H+ + NADPH + O2 → 22beta-hydroxycholesterol + H2O + NADP+ | mitochondria | 1.14.13.- | COQ6 or CYP2E1 or CYP4V2 | 9578606, 3024157 Closed in the default model.
MAR01928 | 22beta-hydroxycholesterol + H+ + NADPH + O2 → 20alpha,22beta dihydroxycholesterol + H2O + NADP+ | mitochondria | 1.14.15.16 | CYP11A1 | 3024157, 9578606 Closed in the default model.
MAR01929 | 20alpha,22beta dihydroxycholesterol + H+ + NADPH + O2 → 2 H2O + isocaproic-aldehyde + NADP+ + pregnenolone | mitochondria | 1.14.15.16 | CYP11A1 | 9578606, 3024157 Closed in the default model.
MAR07935 | cholesterol + H+ + NADPH + 2 O2 → 2 H2O + isocaproic-aldehyde + NADP+ + pregnenolone | mitochondria | 1.14.15.6 | CYP11A1 | -
Formation of 21-hydroxypregnenolone | H+ + NADPH + O2 + pregnenolone → 21-hydroxypregnenolone + H2O + NADP+ | cytosol | 1.14.99.10 | CYP21A2 | - Closed in the default model.
Formation of 11-deoxycorticosterone | 21-hydroxypregnenolone + NAD+ → 11-deoxycorticosterone + H+ + NADH | cytosol | 1.1.1.145, 5.3.3.1 | HSD3B1 or HSD3B2 | -
MAR01948 | 17alpha-hydroxypregnenolone + H+ + NADPH + O2 → 17alpha,21-dihydroxypregnenolone + H2O + NADP+ | cytosol | 1.14.99.10 | CYP21A2 | - Closed in the default model.
MAR01949 | 17alpha,21-dihydroxypregnenolone + NAD+ → 11-deoxycortisol + H+ + NADH | cytosol | 1.1.1.145, 5.3.3.1 | HSD3B1 or HSD3B2 | - Closed in the default model.
MAR01990 | cortisol + H2O + NADP+ → 21-deoxycortisol + H+ + NADPH + O2 | cytosol | 1.14.99.10 | CYP21A2 | -
MAR01991 | 21-deoxycortisol + H2O + NADP+ → 11beta-hydroxyprogesterone + H+ + NADPH + O2 | cytosol | 1.14.99.9 | CYP17A1 | -
MAR01992 | 11beta-hydroxyprogesterone + H+ + NADPH + O2 → corticosterone + H2O + NADP+ | cytosol | 1.14.99.10 | CYP21A2 | -
MAR02003 | 3alpha-hydroxy-5alpha-pregnan-20-one + NADP+ → 5alpha-pregnane-3,20-dione + H+ + NADPH | cytosol | 1.1.1.213 | AKR1C2 or AKR1C1 or AKR1C3 or AKR1C4 | - Closed in the default model.
MAR02002 | 5alpha-pregnane-3,20-dione + NADP+ ⇌ H+ + NADPH + progesterone | cytosol | 1.3.1.30 | SRD5A3 or SRD5A1 or SRD5A2 | -
MAR01993 | H+ + NADPH + O2 + progesterone → 11beta-hydroxyprogesterone + H2O + NADP+ | cytosol | 1.14.15.4 | CYP11B1 or CYP11B2 | - Closed in the default model.
MAR02007 | H+ + NADPH + O2 + progesterone → 11-deoxycorticosterone + H2O + NADP+ | cytosol | 1.14.99.10 | CYP21A2 | 3487786, 3038528 Closed in the default model.
MAR07976 | H+ + NADPH + progesterone → 20alpha-hydroxy-4-pregnen-3-one + NADP+ | cytosol | - | AKR1C1 | -
MAR10066 | 20alpha-hydroxy-4-pregnen-3-one + NAD+ → H+ + NADH + progesterone | cytosol | - | AKR1C1 | 11013348, 6935192, 10557352, 8172618 Closed in the default model.
MAR02004 | 5alpha-pregnane-3,20-dione + H+ + NADH ⇌ allopregnanolone + NAD+ | cytosol | 1.1.1.50 | AKR1C4 | 12416991
MAR02005 | allopregnanolone + H+ + NADH + O2 → 21-hydroxyallopregnanolone + H2O + NAD+ | cytosol | 1.14.99.10 | CYP21A2 | 12376740
MAR02009 | 11-deoxycorticosterone + H+ + NADPH + O2 → corticosterone + H2O + NADP+ | mitochondria | 1.14.15.4 | CYP11B1 or CYP11B2 | 2592361, 1741400 Closed in the default model.
MAR02010 | corticosterone + H+ + NADPH + O2 → 18-hydroxycorticosterone + H2O + NADP+ | mitochondria | 1.14.15.5 | CYP11B2 | 2592361, 2256920 Closed in the default model.
MAR02011 | 18-hydroxycorticosterone + H+ + NADPH + O2 → aldosterone + 2 H2O + NADP+ | mitochondria | 1.14.15.5 | CYP11B2 | 2592361, 2256920 Closed in the default model.
MAR04766 | bilirubin + 2 UDP-glucuronate → bilirubin-bisglucuronoside + 2 UDP | endoplasmic reticulum | 2.4.1.17 | UGT2B10 or UGT2A3 or UGT2B28 or UGT3A1 or UGT2B4 or UGT1A6 or UGT3A2 or UGT2B7 or UGT2A1 or UGT2B15 or UGT2B17 or UGT2B11 or UGT1A5 or UGT1A9 or UGT1A1 or UGT1A8 or UGT1A10 or UGT1A3 or UGT1A7 or UGT1A4 | 10575553, 12920162, 16399341 Closed in the default model.
MAR06795 | 2 3,5-diiodo-L-tyrosine + H2O2 → dehydroalanine + 2 H2O + thyroxine | cytosol | 1.11.1.8 | TPO | - Closed in the default model.
MAR06796 | 3,5-diiodo-L-tyrosine + 3-iodo-L-tyrosine + H2O2 → dehydroalanine + 2 H2O + triiodothyronine | cytosol | 1.11.1.8 | TPO | - Closed in the default model.
MAR07930 | NAD+ + pregnenolone → H+ + NADH + progesterone | cytosol | 5.3.3.1 | HSD3B1 or HSD3B2 | -
MAR07934 | 11-deoxycorticosterone + H+ + NADPH + 2 O2 → aldosterone + 2 H2O + NADP+ | mitochondria | 1.14.15.5 | CYP11B2 | -
MAR07936 | 17alpha-hydroxypregnenolone + H+ + NADPH + 0.5 O2 → acetaldehyde + dehydroepiandrosterone + H2O + NADP+ | endoplasmic reticulum | 1.14.99.9 | CYP17A1 | - Closed in the default model.
MAR07954 | dehydroepiandrosterone + NAD+ → 4-androstene-3,17-dione + H+ + NADH | endoplasmic reticulum | 5.3.3.1 | HSD3B1 or HSD3B2 | - Closed in the default model.
MAR07940 | 4-androstene-3,17-dione + NADPH + 2 O2 → estrone + formate + 2 H2O + NADP+ | endoplasmic reticulum | - | CYP3A43 or CYP2D6 or CYP3A5 or CYP2C18 or CYP2E1 or CYP2J2 or CYP19A1 or CYP1B1 or CYP2C9 or CYP2C8 or CYP1A1 or CYP1A2 or CYP4B1 or CYP2U1 or CYP3A4 or CYP3A7 or CYP2S1 or CYP4F11 or CYP4Z1 or CYP4F12 or CYP4X1 or CYP4F8 or CYP2B6 or CYP2F1 or CYP2A13 or CYP2A7 or CYP2A6 or CYP3A7-CYP3A51P | -
MAR07962 | estrone + UDP-glucuronate → estrone-glucuronide + UDP | endoplasmic reticulum | 2.4.1.17 | UGT1A1 or UGT1A8 or UGT1A10 | - Closed in the default model.
MAR07968 | estrone + H+ + NADH → estradiol-17beta + NAD+ | endoplasmic reticulum | 1.1.1.62, 1.1.1.64 | HSD17B6 or HSD17B2 or HSD17B1 or HSD17B7 or HSD17B12 or HSD17B11 or HSD17B8 | - Closed in the default model.
MAR07648 | estradiol-17beta + UDP-glucuronate → estradiol-17beta 3-glucuronide + UDP | endoplasmic reticulum | 2.4.1.17 | UGT2B10 or UGT2A3 or UGT2B28 or UGT3A1 or UGT2B4 or UGT1A6 or UGT3A2 or UGT2B7 or UGT2A1 or UGT2B15 or UGT2B17 or UGT2B11 or UGT1A5 or UGT1A9 or UGT1A1 or UGT1A8 or UGT1A10 or UGT1A3 or UGT1A7 or UGT1A4 | -
ESTRr | estradiol-17beta + H+ + NADPH + O2 → estriol + H2O + NADP+ | endoplasmic reticulum | - | - | -
MAR07984 | estriol + UDP-glucuronate → 16-glucuronide-estriol + UDP | endoplasmic reticulum | 2.4.1.17 | UGT2B28 or UGT2B4 or UGT1A1 or UGT1A8 or UGT1A10 | - Closed in the default model.
MAR02041 | estrone [endoplasmic reticulum] + H+ [cytosol] + NADPH [endoplasmic reticulum] → estradiol-17beta [endoplasmic reticulum] + NADP+ [endoplasmic reticulum] | several | 1.1.1.62, 1.1.1.64 | HSD17B6 or HSD17B2 or HSD17B1 or HSD17B7 or HSD17B12 or HSD17B11 or HSD17B8 | 19027824 Closed in the default model.
Testicular 17-Beta-Hydroxysteroid Dehydrogenase | estrone + H+ + NADPH → estradiol-17beta + NADP+ | endoplasmic reticulum | 1.1.1.62 | HSD17B7 | 12732193 Closed in the default model.
MAR07955 | 4-androstene-3,17-dione + H+ + NADH → NAD+ + testosterone | endoplasmic reticulum | 1.1.1.239 | HSD17B6 or HSD17B2 or HSD17B8 | - Closed in the default model.
MAR07941 | NADPH + 2 O2 + testosterone → estradiol-17beta + formate + 2 H2O + NADP+ | endoplasmic reticulum | - | CYP3A43 or CYP2D6 or CYP3A5 or CYP2C18 or CYP2E1 or CYP2J2 or CYP19A1 or CYP1B1 or CYP2C9 or CYP2C8 or CYP1A1 or CYP1A2 or CYP4B1 or CYP2U1 or CYP3A4 or CYP3A7 or CYP2S1 or CYP4F11 or CYP4Z1 or CYP4F12 or CYP4X1 or CYP4F8 or CYP2B6 or CYP2F1 or CYP2A13 or CYP2A7 or CYP2A6 or CYP3A7-CYP3A51P | - Closed in the default model.
MAR07957 | H+ + NADPH + O2 + testosterone → 19-hydroxytestosterone + H2O + NADP+ | endoplasmic reticulum | 1.14.14.1 | CYP3A43 or CYP2D6 or CYP3A5 or CYP2C18 or CYP2E1 or CYP2J2 or CYP19A1 or CYP1B1 or CYP2C9 or CYP2C8 or CYP1A1 or CYP1A2 or CYP4B1 or CYP2U1 or CYP3A4 or CYP3A7 or CYP2C19 or CYP2S1 or CYP4F11 or CYP4Z1 or CYP4F12 or CYP4X1 or CYP4F8 or CYP2B6 or CYP2F1 or CYP2A13 or CYP2A7 or CYP2A6 or CYP3A7-CYP3A51P | - Closed in the default model.
MAR07958 | H+ + NADPH + O2 + testosterone → 6beta-hydroxytestosterone + H2O + NADP+ | endoplasmic reticulum | 1.14.14.1 | CYP3A7 or CYP3A7-CYP3A51P | - Closed in the default model.
MAR07959 | testosterone + UDP-glucuronate → testosterone glucuronide + UDP | endoplasmic reticulum | 2.4.1.17 | UGT2B28 or UGT2B7 or UGT2B17 or UGT1A1 or UGT1A8 or UGT1A10 | - Closed in the default model.
MAR07939 | 17alpha-hydroxypregnenolone + NAD+ → 17alpha-hydroxyprogesterone + H+ + NADH | endoplasmic reticulum | 5.3.3.1 | HSD3B1 or HSD3B2 | -
MAR07928 | 17alpha-hydroxyprogesterone + H+ + NADPH + O2 → 11-deoxycortisol + H2O + NADP+ | endoplasmic reticulum | 1.14.99.10 | CYP21A2 | - Closed in the default model.
MAR07938 | 17alpha-hydroxyprogesterone + H+ + NADPH + 0.5 O2 → 4-androstene-3,17-dione + acetaldehyde + H2O + NADP+ | endoplasmic reticulum | 1.14.99.9 | CYP17A1 | -
MAR07942 | cortisone + H+ + NADPH ⇌ cortisol + NADP+ | endoplasmic reticulum | 1.1.1.146 | HSD11B1 | -
MAR07943 | cortisone + H+ + NADH ⇌ cortisol + NAD+ | endoplasmic reticulum | 1.1.1.- | HSD11B2 | -
RE2768R | cortisol + H+ + NADPH → 11beta-hydroxyandrost-4-ene-3,17-dione + acetaldehyde + H2O + NADP+ | endoplasmic reticulum | 2.3.1.65 | CYP17A1 | 10049998
MAR07945 | estrone 3-sulfate + H2O → estrone + H+ + sulfate | endoplasmic reticulum | 3.1.6.2 | STS | - Closed in the default model.
MAR07948 | H2O + pregnenolone sulfate → H+ + pregnenolone + sulfate | endoplasmic reticulum | 3.1.6.2 | STS | - Closed in the default model.
MAR07931 | NAD+ + pregnenolone → H+ + NADH + progesterone | endoplasmic reticulum | 5.3.3.1 | HSD3B1 or HSD3B2 | - Closed in the default model.
MAR07932 | H+ + NADPH + O2 + progesterone → 11-deoxycorticosterone + H2O + NADP+ | endoplasmic reticulum | 1.14.99.10 | CYP21A2 | - Closed in the default model.
MAR07937 | H+ + NADPH + O2 + progesterone → 17alpha-hydroxyprogesterone + H2O + NADP+ | endoplasmic reticulum | 1.14.99.9 | CYP17A1 | - Closed in the default model.
MAR07950 | cholesterol-sulfate + H2O → cholesterol + H+ + sulfate | endoplasmic reticulum | 3.1.6.2 | STS | - Closed in the default model.
MAR07952 | dehydroepiandrosterone sulfate + H2O → dehydroepiandrosterone + H+ + sulfate | endoplasmic reticulum | 3.1.6.2 | STS | - Closed in the default model.
MAR07965 | androsterone + UDP-glucuronate → androsterone-glucuronide + UDP | endoplasmic reticulum | 2.4.1.17 | UGT2B28 or UGT2B7 or UGT2B17 or UGT1A1 or UGT1A8 or UGT1A10 | -
MAR07970 | androsterone + H+ + NADPH + 1.5 O2 → 16alpha-hydroxydehydroepiandrosterone + 2 H2O + NADP+ | endoplasmic reticulum | 1.1.1.270 | HSD17B7 | - Closed in the default model.
MAR07971 | 16alpha-hydroxydehydroepiandrosterone + H+ + NADH → 5alpha-androstane-3,17-dione + H2O + NAD+ | endoplasmic reticulum | 5.3.3.1 | HSD3B1 or HSD3B2 | - Closed in the default model.
MAR07972 | 16alpha-hydroxydehydroepiandrosterone + H+ + NADPH → 5alpha-androstane-3,17-dione + H2O + NADP+ | endoplasmic reticulum | 5.3.3.1 | HSD3B1 or HSD3B2 | - Closed in the default model.
MAR07973 | 17alpha-hydroxypregnenolone + NAD+ → 17alpha-hydroxyprogesterone + H+ + NADH | cytosol | 5.3.3.1 | HSD3B1 or HSD3B2 | -
MAR01989 | 17alpha-hydroxyprogesterone + H+ + NADPH + O2 → 21-deoxycortisol + H2O + NADP+ | cytosol | 1.14.15.4 | CYP11B1 or CYP11B2 | - Closed in the default model.
MAR07974 | 5-alpha-dihydrotestosterone + PAPS → 5alpha-dihydrotestosterone-sulfate + H+ + PAP | cytosol | 2.8.2.14 | SULT2A1 | - Closed in the default model.
MAR07978 | PAPS + testosterone → H+ + PAP + testosterone sulfate | cytosol | 2.8.2.14 | SULT2A1 | - Closed in the default model.
MAR07980 | etiocholanolone + UDP-glucuronate → etiocholan-3alpha-ol-17-one 3-glucuronide + UDP | endoplasmic reticulum | 2.4.1.17 | UGT1A1 or UGT1A8 or UGT1A10 | -
MAR07987 | 5-alpha-dihydrotestosterone + UDP-glucuronate → 5alpha-dihydrotestosterone-glucuronide + UDP | endoplasmic reticulum | 2.4.1.17 | UGT2B28 or UGT2B4 or UGT1A1 or UGT1A8 or UGT1A10 | - Closed in the default model.
UDP-Glucuronosyltransferase 1-10 Precursor, Microsomal | bilirubin + UDP-glucuronate ⇌ bilirubin-monoglucuronoside + UDP | endoplasmic reticulum | 2.4.1.17 | UGT1A8 | 7945246
Hydroxylation of Androst-4-Ene-3, 17-Dione | 4-androstene-3,17-dione + H+ + NADPH + O2 → H2O + NADP+ + 19-Hydroxyandrost-4-Ene-3,17-Dione | cytosol | 1.14.14.1 | CYP2D6 | 21962087 Closed in the default model.
ESTR2r | 16alpha-hydroxyestrone + H+ + NADH → estriol + NAD+ | endoplasmic reticulum | 6.2.1.2 | - | - Closed in the default model.

Genes: ACAA1, EHHADH, HSD17B4, HSD17B10, HADHA, HADH, STS, STARD7, STARD8, STARD13, STAR, STARD9, STARD4, STARD5, STARD6, STARD10, COQ6, CYP2E1, CYP4V2, CYP11A1, CYP21A2, HSD3B1, HSD3B2, CYP11B1, CYP11B2, CYP17A1, SRD5A3, SRD5A1, SRD5A2, AKR1C2, AKR1C1, AKR1C3, AKR1C4, UGT2B10, UGT2A3, UGT2B28, UGT3A1, UGT2B4, UGT1A6, UGT3A2, UGT2B7, UGT2A1, UGT2B15, UGT2B17, UGT2B11, UGT1A5, UGT1A9, UGT1A1, UGT1A8, UGT1A10, UGT1A3, UGT1A7, UGT1A4, TPO, CYP3A43, CYP2D6, CYP3A5, CYP2C18, CYP2J2, CYP19A1, CYP1B1, CYP2C9, CYP2C8, CYP1A1, CYP1A2, CYP4B1, CYP2U1, CYP3A4, CYP3A7, CYP2S1, CYP4F11, CYP4Z1, CYP4F12, CYP4X1, CYP4F8, CYP2B6, CYP2F1, CYP2A13, CYP2A7, CYP2A6, CYP3A7-CYP3A51P, HSD11B1, HSD11B2, HSD17B6, HSD17B2, HSD17B8, CYP2C19, HSD17B1, HSD17B7, HSD17B12, HSD17B11, SULT2A1

Subsystem: Steroid metabolism